Organism: Homo sapiens
Category: Metabolic

Summary
A triglyceride (TG, triacylglycerol, TAG, or triacylglyceride) is an ester derived from glycerol and three fatty acids. Triglycerides are the main constituents of body fat in humans and other animals, as well as vegetable fat. They are also present in the blood to enable the bidirectional transference of adipose fat and blood glucose from the liver, and are a major component of human skin oils. (Wikipedia) De novo biosynthesis of triglycerides is also known as the phosphatidic acid pathway, and it is mainly associated with the liver and adipose tissue. All membrane-localized enzymes are coloured dark green in the image. First, dihydroxyacetone phosphate (or glycerone phosphate) from glycolysis is used by the cytosolic enzyme glycerol-3-phosphate dehydrogenase [NAD(+)] to synthesize sn-glycerol 3-phosphate. Second, the mitochondrial outer membrane enzyme glycerol-3-phosphate acyltransferase esterifies an acyl-group to the sn-1 position of sn-glycerol 3-phosphate to form 1-acyl-sn-glycerol 3-phosphate (lysophosphatidic acid or LPA). The next three steps are localized to the endoplasmic reticulum membrane. The enzyme 1-acyl-sn-glycerol-3-phosphate acyltransferase converts LPA into phosphatidic acid (1,2-diacyl-sn-glycerol 3-phosphate) by esterifying an acyl-group to the sn-2 position of the glycerol backbone. Next, magnesium-dependent phosphatidate phosphatase catalyzes the conversion of phosphatidic acid into diacylglycerol. Last, the enzyme diacylglycerol O-acyltransferase synthesizes triacylglycerol from diacylglycerol and a fatty acyl-CoA.

Reactions
1. NADH + Dihydroxyacetone phosphate + Hydrogen Ion => NAD + Glycerol 3-phosphate; enzyme: Glycerol-3-phosphate dehydrogenase [NAD(+)], cytoplasmic (GPD1)
2. Anteisoheneicosanoyl-CoA + Glycerol 3-phosphate => Coenzyme A + LPA(a-21:0/0:0); enzyme: Glycerol-3-phosphate acyltransferase 1, mitochondrial (GPAM)
3. Anteisotridecanoyl-CoA + LPA(a-21:0/0:0) => Coenzyme A + PA(a-21:0/a-13:0); enzyme: 1-acyl-sn-glycerol-3-phosphate acyltransferase alpha (AGPAT1)
4. PA(a-21:0/a-13:0) + Water => DG(a-21:0/a-13:0/0:0) + Phosphate; enzyme: Phosphatidate phosphatase LPIN1 (LPIN1)
5. DG(a-21:0/a-13:0/0:0) + Tridecanoyl-CoA => TG(a-21:0/a-13:0/13:0) + Coenzyme A; enzyme: Diacylglycerol O-acyltransferase 1 (DGAT1)

Linked pathways
Glycolysis via Dihydroxyacetone phosphate

Proteins
Glycerol-3-phosphate acyltransferase 1, mitochondrial (GPAM, Q9HCL2); Glycerol-3-phosphate dehydrogenase [NAD(+)], cytoplasmic (GPD1, P21695); 1-acyl-sn-glycerol-3-phosphate acyltransferase alpha (AGPAT1, Q99943); Diacylglycerol O-acyltransferase 1 (DGAT1, O75907); Phosphatidate phosphatase LPIN1 (LPIN1, Q14693)

Metabolites
Anteisoheneicosanoyl-CoA; Anteisotridecanoyl-CoA; Coenzyme A; DG(a-21:0/a-13:0/0:0); Dihydroxyacetone phosphate; Glycerol 3-phosphate; Hydrogen Ion; LPA(a-21:0/0:0); NAD; NADH; PA(a-21:0/a-13:0); Phosphate; TG(a-21:0/a-13:0/13:0); Tridecanoyl-CoA; Water

References
PMID 18238778, PMID 21873652, PMID 16214399, PMID 8944226, PMID 24549054, PMID 7772607, PMID 14702039, PMID 17974005

Pathway: De Novo Triacylglycerol Biosynthesis TG(a-21:0/a-13:0/13:0) (SMP0038244, PW039148)